Pyrimidine catabolism in Homo sapiens
Subsystem of DrugDeletion (sysbiolux/ISB705MetabolicNetworkModeling), a genome-scale metabolic model of Homo sapiens. It holds 9 reactions and 15 genes.

reaction | equation | compartment | EC | gene rule | PMID
Beta-Ureidopropionase (D-3-Amino-Isobutanoate Forming) | H2O + 2 H+ + 3-Ureidoisobutyrate => Ammonium + CO2 + D-3-Amino-Isobutanoate | cytosol | 3.5.1.6 | UPB1 | 11508704, 5773299
Dihydrothymin Dehydrogenase (NADP) | NADP+ + 5,6-Dihydrothymine <=> H+ + NADPH + Thymine | cytosol | 1.3.1.2 | DPYD | 1512248, 8221682
5'-Nucleotidase (UMP), Lysosomal | H2O + Uridine-5'-Monophosphate => Orthophosphate + Uridine | lysosome | 3.1.3.5 | ACP2 or ACP3 or ACP6 or ACP5 | -
5'-Nucleotidase (CMP), Lysosomal | H2O + Cytidine 5'-Monophosphate => Orthophosphate + Cytidine | lysosome | 3.1.3.5 | ACP2 or ACP3 or ACP6 or ACP5 | -
DUTP Diphosphatase | H2O + Deoxyuridine-5'-Triphosphate => H+ + Diphosphate + Deoxyuridine-5'-Monophosphate | cytosol | 3.6.1.-, 3.6.1.23, 3.6.1.9 | - | -
5'-Nucleotidase (dUMP) | H2O + Deoxyuridine-5'-Monophosphate => Orthophosphate + Deoxyuridine | cytosol | 3.1.3.5 | NT5C or NT5C3A | 10899995
5'-Nucleotidase (CMP) | H2O + Cytidine 5'-Monophosphate => Orthophosphate + Cytidine | cytosol | 3.1.3.5 | NT5C3A or NT5C2 or NT5C1A or NT5C or NT5E or NT5C1B | 11795870
5'-Nucleotidase (dCMP) | H2O + Deoxycytidylic Acid => Orthophosphate + Deoxycytidine | cytosol | 3.1.3.5 | NT5C1B or NT5C or NT5C1B or GUCA1A or NT5C1A or NT5C3A or NT5E | 11133996
Deoxycytidine Deaminase | H2O + H+ + Deoxycytidine => Ammonium + Deoxyuridine | cytosol | 3.5.4.14 | CDA or AICDA | 14744791, 15087440, 7923172, 8001985, 8422236